One subsystem of bin_169 (David-Lee86/min-com-choc), a genome-scale metabolic model of an organism or community that the file does not name: 4 reactions and 3 genes.

- α-D-glucose 6-phosphate <-> β-D-fructofuranose 6-phosphate in the cytosol. beta-D-Glucose 6-phosphate ketol-isomerase, encoded by bin_169_contig60_2648_4051_-.
- D-mannopyranose 6-phosphate <-> β-D-fructofuranose 6-phosphate in the cytosol. D-mannose-6-phosphate aldose-ketose-isomerase, encoded by bin_169_contig4_22370_23545_+.
- D-mannopyranose 6-phosphate -> α-D-mannose 1-phosphate in the cytosol. phosphomannomutase, encoded by bin_169_contig52_85218_86552_+.
- H+ + α-D-mannose 1-phosphate + GTP -> GDP-α-D-mannose + diphosphate in the cytosol. GTP:alpha-D-mannose-1-phosphate guanylyltransferase, no gene assigned.

Subsystem: GDP-mannose biosynthesis